AGORA2 Streptococcus agalactiae CCUG 44050: Transport, extracellular (part 1 of 3)
Organism: Streptococcus agalactiae CCUG 44050
462 reactions and 115 genes.

1. Transport of D-Glucuronate (in),1-hydroxy S-ibuprofen-glucuronide (1HIBUPGLU_St)
   1-hydroxy S-ibuprofen-glucuronide [extracellular space] -> 1-hydroxy S-ibuprofen-glucuronide [cytosol]
   Genes: 1105261.3.1569_58.peg

2. beta-glucuronidase reaction product export,1-hydroxy S-ibuprofen (1HIBUP_Ste)
   1-hydroxy S-ibuprofen [cytosol] -> 1-hydroxy S-ibuprofen [extracellular space]

3. transport of D-Glucuronate 1-OH-midazolam-glucuronide (1HMDGLUCt)
   1-OH-midazolam-glucuronide [extracellular space] -> 1-OH-midazolam-glucuronide [cytosol]
   Genes: 1105261.3.1569_58.peg

4. beta-glucuronidase reaction product export 1-OH-midazolam (1OHMDZte)
   1-OH-midazolam [cytosol] -> 1-OH-midazolam [extracellular space]

5. transport of D-Glucuronate 2-hydroxy-atorvastatin-acyl-glucuronide (2HATVACIDGLUCt)
   2-hydroxy-atorvastatin-acyl-glucuronide [extracellular space] -> 2-hydroxy-atorvastatin-acyl-glucuronide [cytosol]
   Genes: 1105261.3.1569_58.peg

6. beta-glucuronidase reaction product export 2-hydroxy-atorvastatin-acid / ortho-hydroxy-atorvastatin acid (2HATVACIDte)
   2-hydroxy-atorvastatin-acid / ortho-hydroxy-atorvastatin acid [cytosol] -> 2-hydroxy-atorvastatin-acid / ortho-hydroxy-atorvastatin acid [extracellular space]

7. transport of D-Glucuronate 2-hydroxy-atorvastatin-lactone-glucuronide (2HATVLACGLUCt)
   2-hydroxy-atorvastatin-lactone-glucuronide [extracellular space] -> 2-hydroxy-atorvastatin-lactone-glucuronide [cytosol]
   Genes: 1105261.3.1569_58.peg

8. beta-glucuronidase reaction product export 2-hydroxy-atorvastatin-lactone / ortho-hydroxy-atorvastatin lactone (2HATVLACte)
   2-hydroxy-atorvastatin-lactone / ortho-hydroxy-atorvastatin lactone [cytosol] -> 2-hydroxy-atorvastatin-lactone / ortho-hydroxy-atorvastatin lactone [extracellular space]

9. Transport of D-Glucuronate (in),2-hydroxy S-ibuprofen-glucuronide (2HIBUPGLU_St)
   2-hydroxy S-ibuprofen-glucuronide [extracellular space] -> 2-hydroxy S-ibuprofen-glucuronide [cytosol]
   Genes: 1105261.3.1569_58.peg

10. beta-glucuronidase reaction product export,2-hydroxy-S-ibuprofen (2HIBUP_Ste)
   2-hydroxy-S-ibuprofen [cytosol] -> 2-hydroxy-S-ibuprofen [extracellular space]

11. transport of D-Glucuronate 2-Hydroxy Carbamazepine Glucuronide (2OH_CBZ_GLCt)
   2-Hydroxy Carbamazepine Glucuronide [extracellular space] -> 2-Hydroxy Carbamazepine Glucuronide [cytosol]
   Genes: 1105261.3.1569_58.peg

12. beta-glucuronidase reaction product export 2-Hydroxycarbamazepine (2OH_CBZte)
   2-Hydroxycarbamazepine [cytosol] -> 2-Hydroxycarbamazepine [extracellular space]

13. transport of D-Glucuronate 2-Hydroxymetronidazole Glucuronide (2OH_MTZ_GLCt)
   2-Hydroxymetronidazole Glucuronide [extracellular space] -> 2-Hydroxymetronidazole Glucuronide [cytosol]
   Genes: 1105261.3.1569_58.peg

14. beta-glucuronidase reaction product export 2-Hydroxymetronidazole (2OH_MTZte)
   2-Hydroxymetronidazole [cytosol] -> 2-Hydroxymetronidazole [extracellular space]

15. Transport of D-Glucuronate (in),3-hydroxy S-ibuprofen-glucuronide (3HIBUPGLU_St)
   3-hydroxy S-ibuprofen-glucuronide [extracellular space] -> 3-hydroxy S-ibuprofen-glucuronide [cytosol]
   Genes: 1105261.3.1569_58.peg

16. beta-glucuronidase reaction product export,3-hydroxy S-ibuprofen (3HIBUP_Ste)
   3-hydroxy S-ibuprofen [cytosol] -> 3-hydroxy S-ibuprofen [extracellular space]

17. beta-glucuronidase reaction product export 3-methoxy-acetaminophen (3MEACMPte)
   3-methoxy-acetaminophen [cytosol] -> 3-methoxy-acetaminophen [extracellular space]

18. transport of D-Glucuronate 3-Hydroxy Carbamazepine Glucuronide (3OH_CBZ_GLCt)
   3-Hydroxy Carbamazepine Glucuronide [extracellular space] -> 3-Hydroxy Carbamazepine Glucuronide [cytosol]
   Genes: 1105261.3.1569_58.peg

19. beta-glucuronidase reaction product export 3-Hydroxycarbamazepine (3OH_CBZte)
   3-Hydroxycarbamazepine [cytosol] -> 3-Hydroxycarbamazepine [extracellular space]

20. transport of D-Glucuronate 3-Hydroxydesloratadine Glucuronide (3OH_DLOR_GLCt)
   3-Hydroxydesloratadine Glucuronide [extracellular space] -> 3-Hydroxydesloratadine Glucuronide [cytosol]
   Genes: 1105261.3.1569_58.peg

21. beta-glucuronidase reaction product export 3-Hydroxydesloratadine (3OH_DLORte)
   3-Hydroxydesloratadine [cytosol] -> 3-Hydroxydesloratadine [extracellular space]

22. transport of D-Glucuronate 3-Hydroxy N-Desethylamiodarone Glucuronide (3-Hydroxy_MDEA_Glc) (M15) (3OH_MDEA_GLCt)
   3-Hydroxy N-Desethylamiodarone Glucuronide (3-Hydroxy_MDEA_Glc) (M15) [extracellular space] -> 3-Hydroxy N-Desethylamiodarone Glucuronide (3-Hydroxy_MDEA_Glc) (M15) [cytosol]
   Genes: 1105261.3.1569_58.peg

23. beta-glucuronidase reaction product export 3-Hydroxy N-Desethylamiodarone (3-Hydroxy_MDEA) (M8) (3OH_MDEAte)
   3-Hydroxy N-Desethylamiodarone (3-Hydroxy_MDEA) (M8) [cytosol] -> 3-Hydroxy N-Desethylamiodarone (3-Hydroxy_MDEA) (M8) [extracellular space]

24. transport of D-Glucuronate 3-Hydroxymorphinan O-Glucuronide (3OH_MXN_GLCt)
   3-Hydroxymorphinan O-Glucuronide [extracellular space] -> 3-Hydroxymorphinan O-Glucuronide [cytosol]
   Genes: 1105261.3.1569_58.peg

25. beta-glucuronidase reaction product export 3-Hydroxymorphinan (3OH_MXNte)
   3-Hydroxymorphinan [cytosol] -> 3-Hydroxymorphinan [extracellular space]

26. transport of D-Glucuronate 4-Dehydroxytempol 1-O-Glucuronide (4DH_TPNO_1GLCt)
   4-Dehydroxytempol 1-O-Glucuronide [extracellular space] -> 4-Dehydroxytempol 1-O-Glucuronide [cytosol]
   Genes: 1105261.3.1569_58.peg

27. beta-glucuronidase reaction product export 4-Dehydroxytempol (4DH_TPNOte)
   4-Dehydroxytempol [cytosol] -> 4-Dehydroxytempol [extracellular space]

28. transport of D-Glucuronate 4-OH-midazolam-glucuronide (4HMDGLUCt)
   4-OH-midazolam-glucuronide [extracellular space] -> 4-OH-midazolam-glucuronide [cytosol]
   Genes: 1105261.3.1569_58.peg

29. beta-glucuronidase reaction product export 4-OH-midazolam (4OHMDZte)
   4-OH-midazolam [cytosol] -> 4-OH-midazolam [extracellular space]

30. transport of D-Glucuronate 4-Hydroxydiclofenac Glucuronide (4OH_DCF_GLCt)
   4-Hydroxydiclofenac Glucuronide [extracellular space] -> 4-Hydroxydiclofenac Glucuronide [cytosol]
   Genes: 1105261.3.1569_58.peg

31. beta-glucuronidase reaction product export 4-Hydroxydiclofenac (4OH_DCFte)
   4-Hydroxydiclofenac [cytosol] -> 4-Hydroxydiclofenac [extracellular space]

32. transport of D-Glucuronate 4-Hydroxybenzyl Ketoprofen Glucuronide (4OH_KP_GLCt)
   4-Hydroxybenzyl Ketoprofen Glucuronide [extracellular space] -> 4-Hydroxybenzyl Ketoprofen Glucuronide [cytosol]
   Genes: 1105261.3.1569_58.peg

33. beta-glucuronidase reaction product export 4-Hydroxybenzyl Ketoprofen (4OH_KPte)
   4-Hydroxybenzyl Ketoprofen [cytosol] -> 4-Hydroxybenzyl Ketoprofen [extracellular space]

34. transport of D-Glucuronate 4-Hydroxy Levamisole Glucuronide (4OH_LEVOLE_GLCt)
   4-Hydroxy Levamisole Glucuronide [extracellular space] -> 4-Hydroxy Levamisole Glucuronide [cytosol]
   Genes: 1105261.3.1569_58.peg

35. beta-glucuronidase reaction product export 4-Hydroxy Levamisole (M1) (4OH_LEVOLEte)
   4-Hydroxy Levamisole (M1) [cytosol] -> 4-Hydroxy Levamisole (M1) [extracellular space]

36. transport of D-Glucuronate 4-Hydroxymethamphetamine Glucuronide (4OH_METH_GLCt)
   4-Hydroxymethamphetamine Glucuronide [extracellular space] -> 4-Hydroxymethamphetamine Glucuronide [cytosol]
   Genes: 1105261.3.1569_58.peg

37. beta-glucuronidase reaction product export 4-Hydroxymethamphetamine (4OH_METHte)
   4-Hydroxymethamphetamine [cytosol] -> 4-Hydroxymethamphetamine [extracellular space]

38. transport of D-Glucuronate 4-Hydroxypropranolol Glucuronide (4OH_PROPL_GLCt)
   4-Hydroxypropranolol Glucuronide [extracellular space] -> 4-Hydroxypropranolol Glucuronide [cytosol]
   Genes: 1105261.3.1569_58.peg

39. beta-glucuronidase reaction product export 4-Hydroxypropanolol (4OH_PROPLte)
   4-Hydroxypropanolol [cytosol] -> 4-Hydroxypropanolol [extracellular space]

40. transport of D-Glucuronate 4-Hydroxy Triazolam Glucuronide (4OH_TRZ_GLCt)
   4-Hydroxy Triazolam Glucuronide [extracellular space] -> 4-Hydroxy Triazolam Glucuronide [cytosol]
   Genes: 1105261.3.1569_58.peg

41. beta-glucuronidase reaction product export 4-Hydroxytriazolam (4OH_TRZte)
   4-Hydroxytriazolam [cytosol] -> 4-Hydroxytriazolam [extracellular space]

42. transport of D-Glucuronate 4-Hydroxyvoriconazole Glucuronide (4OH_VCZ_GLCt)
   4-Hydroxyvoriconazole Glucuronide [extracellular space] -> 4-Hydroxyvoriconazole Glucuronide [cytosol]
   Genes: 1105261.3.1569_58.peg

43. beta-glucuronidase reaction product export 4-Hydroxyvoriconazole (4OH_VCZte)
   4-Hydroxyvoriconazole [cytosol] -> 4-Hydroxyvoriconazole [extracellular space]

44. transport of D-Glucuronate 5-hydroxy-fluvastatin-glucuronide (5OHFVSGLUt)
   5-hydroxy-fluvastatin-glucuronide [extracellular space] -> 5-hydroxy-fluvastatin-glucuronide [cytosol]
   Genes: 1105261.3.1569_58.peg

45. beta-glucuronidase reaction product export 5-hydroxy-fluvastatin (5OHFVSte)
   5-hydroxy-fluvastatin [cytosol] -> 5-hydroxy-fluvastatin [extracellular space]

46. transport of D-Glucuronate 5-Hydroxy-Sulfapyridine-O-Glucuronide (5OH_SULFP_GLCt)
   5-Hydroxy-Sulfapyridine-O-Glucuronide [extracellular space] -> 5-Hydroxy-Sulfapyridine-O-Glucuronide [cytosol]
   Genes: 1105261.3.1569_58.peg

47. beta-glucuronidase reaction product export 5-Hydroxy-Sulfapyridine (5OH_SULFPte)
   5-Hydroxy-Sulfapyridine [cytosol] -> 5-Hydroxy-Sulfapyridine [extracellular space]

48. transport of D-Glucuronate 6-beta-OH-gliclazide-glucuronide (6BHGLZGLCt)
   6-beta-OH-gliclazide-glucuronide [extracellular space] -> 6-beta-OH-gliclazide-glucuronide [cytosol]
   Genes: 1105261.3.1569_58.peg

49. beta-glucuronidase reaction product export 6-beta-OH-gliclazide (6BHGLZte)
   6-beta-OH-gliclazide [cytosol] -> 6-beta-OH-gliclazide [extracellular space]

50. transport of D-Glucuronate 6-hydroxy-fluvastatin-glucuronide (6OHFVSGLUt)
   6-hydroxy-fluvastatin-glucuronide [extracellular space] -> 6-hydroxy-fluvastatin-glucuronide [cytosol]
   Genes: 1105261.3.1569_58.peg

51. beta-glucuronidase reaction product export 6-hydroxy-fluvastatin (6OHFVSte)
   6-hydroxy-fluvastatin [cytosol] -> 6-hydroxy-fluvastatin [extracellular space]

52. Transport of D-Glucuronate (in),7-beta-OH-gliclazide-glucuronide (7BHGLZGLCt)
   7-beta-OH-gliclazide-glucuronide [extracellular space] -> 7-beta-OH-gliclazide-glucuronide [cytosol]
   Genes: 1105261.3.1569_58.peg

53. beta-glucuronidase reaction product export,7-beta-OH-gliclazide (7BHGLZte)
   7-beta-OH-gliclazide [cytosol] -> 7-beta-OH-gliclazide [extracellular space]

54. transport of D-Glucuronate 7-hydroxy-Efavirenz Glucuronide (7OH_EFV_GLCt)
   7-hydroxy-Efavirenz Glucuronide [extracellular space] -> 7-hydroxy-Efavirenz Glucuronide [cytosol]
   Genes: 1105261.3.1569_58.peg

55. beta-glucuronidase reaction product export 7-hydroxy-Efavirenz (7OH_EFVte)
   7-hydroxy-Efavirenz [cytosol] -> 7-hydroxy-Efavirenz [extracellular space]

56. transport of D-Glucuronate 8 14-Dihydroxyefavirenz Glucuronide (814DIOH_EFV_GLCt)
   8,14-Dihydroxyefavirenz Glucuronide [extracellular space] -> 8,14-Dihydroxyefavirenz Glucuronide [cytosol]
   Genes: 1105261.3.1569_58.peg

57. beta-glucuronidase reaction product export 8 14-Dihydroxyefavirenz (814DIOH_EFVte)
   8,14-Dihydroxyefavirenz [cytosol] -> 8,14-Dihydroxyefavirenz [extracellular space]

58. transport of D-Glucuronate 8-hydroxy-Efavirenz Glucuronide (8OH_EFV_GLCt)
   8-hydroxy-Efavirenz Glucuronide [extracellular space] -> 8-hydroxy-Efavirenz Glucuronide [cytosol]
   Genes: 1105261.3.1569_58.peg

59. beta-glucuronidase reaction product export 8-hydroxy-Efavirenz (8OH_EFVte)
   8-hydroxy-Efavirenz [cytosol] -> 8-hydroxy-Efavirenz [extracellular space]

60. Acetaldehyde Reversible Transport (ACALDt)
   Acetaldehyde [extracellular space] <-> Acetaldehyde [cytosol]

61. N-acetylglucosamine transport via proton symport irreversible (ACGAMt2)
   N-acetyl-D-glucosamine [extracellular space] + proton [extracellular space] -> N-acetyl-D-glucosamine [cytosol] + proton [cytosol]

62. N-Acetyl-D-glucosamine transport via PEP:Pyr PTS (ACGApts), EC 2.7.1.69
   N-acetyl-D-glucosamine [extracellular space] + Phosphoenolpyruvate [cytosol] -> N-acetyl-D-glucosamine 6-phosphate(2-) [cytosol] + Pyruvate [cytosol]
   Genes: unknown genes and SAG0068_RS114630

63. transport of D-Glucuronate Acetaminophen glucuronide (ACMPGLUt)
   Acetaminophen glucuronide [extracellular space] -> Acetaminophen glucuronide [cytosol]
   Genes: 1105261.3.1569_58.peg

64. transport of D-Glucuronate Acetaminophen Glucuronide (ACMP_GLCt)
   Acetaminophen Glucuronide [extracellular space] -> Acetaminophen Glucuronide [cytosol]
   Genes: 1105261.3.1569_58.peg

65. beta-glucuronidase reaction product export Acetaminophen (ACMPte)
   acetaminophen/ paracetamol [cytosol] -> acetaminophen/ paracetamol [extracellular space]

66. N-acetylneuraminic acid uptake via ABC transporter (ACNAMabc)
   N-acetylneuraminate [extracellular space] + ATP [cytosol] + Water [cytosol] -> N-acetylneuraminate [cytosol] + ADP [cytosol] + proton [cytosol] + hydrogenphosphate [cytosol]

67. R acetoin diffusion (ACTNdiff)
   (R)-Acetoin [extracellular space] <-> (R)-Acetoin [cytosol]

68. transport of D-Glucuronate Acetyl 4-Aminobenzoylglycine Glucuronide (AC_AMN_B_GLY_GLCt)
   Acetyl 4-Aminobenzoylglycine Glucuronide [extracellular space] -> Acetyl 4-Aminobenzoylglycine Glucuronide [cytosol]
   Genes: 1105261.3.1569_58.peg

69. beta-glucuronidase reaction product export Acetyl 4-Aminobenzoylglycine (AC_AMN_B_GLYte)
   Acetyl 4-Aminobenzoylglycine [cytosol] -> Acetyl 4-Aminobenzoylglycine [extracellular space]

70. acetate transporter (ACtr)
   Acetate [extracellular space] <-> Acetate [cytosol]

71. L-alanyl-L-aspartate transport via ABC system (ALAASPabc)
   L-alanyl-L-aspartate [extracellular space] + ATP [cytosol] + Water [cytosol] -> ADP [cytosol] + L-alanyl-L-aspartate [cytosol] + proton [cytosol] + hydrogenphosphate [cytosol]
   Genes: SAG0068_RS119555 or (SAG0068_RS119565 or SAG0068_RS119000) or (SAG0068_RS119560 or SAG0068_RS119005) or (SAG0068_RS119575 or SAG0068_RS120780)

72. L-alanyl-L-glutamine transport via ABC system (ALAGLNabc)
   L-alanyl-L-glutamine [extracellular space] + ATP [cytosol] + Water [cytosol] -> ADP [cytosol] + L-alanyl-L-glutamine [cytosol] + proton [cytosol] + hydrogenphosphate [cytosol]
   Genes: SAG0068_RS119555 or (SAG0068_RS119000 or SAG0068_RS119565) or (SAG0068_RS119560 or SAG0068_RS119005) or (SAG0068_RS120780 or SAG0068_RS119575)

73. L-alanyl-L-glutamate transport via ABC system (ALAGLUabc)
   L-alanyl-L-glutamate [extracellular space] + ATP [cytosol] + Water [cytosol] -> ADP [cytosol] + L-alanyl-L-glutamate [cytosol] + proton [cytosol] + hydrogenphosphate [cytosol]
   Genes: SAG0068_RS119555 or (SAG0068_RS119565 or SAG0068_RS119000) or (SAG0068_RS119005 or SAG0068_RS119560) or (SAG0068_RS119575 or SAG0068_RS120780)

74. L-alanylglycine transport via ABC system (ALAGLYabc)
   L-alanylglycine [extracellular space] + ATP [cytosol] + Water [cytosol] -> ADP [cytosol] + L-alanylglycine [cytosol] + proton [cytosol] + hydrogenphosphate [cytosol]
   Genes: SAG0068_RS119555 or (SAG0068_RS119000 or SAG0068_RS119565) or (SAG0068_RS119560 or SAG0068_RS119005) or (SAG0068_RS119575 or SAG0068_RS120780)

75. L-alanyl-L-histidine transport via ABC system (ALAHISabc)
   L-alanyl-L-histidine [extracellular space] + ATP [cytosol] + Water [cytosol] -> ADP [cytosol] + L-alanyl-L-histidine [cytosol] + proton [cytosol] + hydrogenphosphate [cytosol]
   Genes: SAG0068_RS119555 or (SAG0068_RS119000 or SAG0068_RS119565) or (SAG0068_RS119005 or SAG0068_RS119560) or (SAG0068_RS120780 or SAG0068_RS119575)

76. L-alanyl-L-leucine transport via ABC system (ALALEUabc)
   L-alanyl-L-leucine [extracellular space] + ATP [cytosol] + Water [cytosol] -> ADP [cytosol] + L-alanyl-L-leucine [cytosol] + proton [cytosol] + hydrogenphosphate [cytosol]
   Genes: SAG0068_RS119555 or (SAG0068_RS119000 or SAG0068_RS119565) or (SAG0068_RS119560 or SAG0068_RS119005) or (SAG0068_RS120780 or SAG0068_RS119575)

77. L-alanyl-L-threonine transport via ABC system (ALATHRabc)
   L-alanyl-L-threonine [extracellular space] + ATP [cytosol] + Water [cytosol] -> ADP [cytosol] + L-alanyl-L-threonine [cytosol] + proton [cytosol] + hydrogenphosphate [cytosol]
   Genes: SAG0068_RS119555 or (SAG0068_RS119000 or SAG0068_RS119565) or (SAG0068_RS119560 or SAG0068_RS119005) or (SAG0068_RS119575 or SAG0068_RS120780)

78. L-Alanine Reversible Transport via Proton Symport (ALAt2r)
   L-alanine [extracellular space] + proton [extracellular space] <-> L-alanine [cytosol] + proton [cytosol]

79. transport of D-Glucuronate 4-Hydroxyalprazolam Glucuronide (ALPZ_4OH_GLCt)
   4-Hydroxyalprazolam Glucuronide [extracellular space] -> 4-Hydroxyalprazolam Glucuronide [cytosol]
   Genes: 1105261.3.1569_58.peg

80. beta-glucuronidase reaction product export 4-Hydroxyalprazolam (ALPZ_4OHte)
   4-Hydroxyalprazolam [cytosol] -> 4-Hydroxyalprazolam [extracellular space]

81. transport of D-Glucuronate Alpha-Hydroxyalprazolam Glucuronide (ALPZ_AOH_GLCt)
   Alpha-Hydroxyalprazolam Glucuronide [extracellular space] -> Alpha-Hydroxyalprazolam Glucuronide [cytosol]
   Genes: 1105261.3.1569_58.peg

82. beta-glucuronidase reaction product export Alpha-Hydroxyalprazolam (ALPZ_AOHte)
   Alpha-Hydroxyalprazolam [cytosol] -> Alpha-Hydroxyalprazolam [extracellular space]

83. transport of D-Glucuronate Desmethylalfentanil Glucuronide (AM14 Glucuronide) (AM14_GLCt)
   Desmethylalfentanil Glucuronide (AM14 Glucuronide) [extracellular space] -> Desmethylalfentanil Glucuronide (AM14 Glucuronide) [cytosol]
   Genes: 1105261.3.1569_58.peg

84. beta-glucuronidase reaction product export Desmethylalfentanil (AM14) (AM14te)
   Desmethylalfentanil (AM14) [cytosol] -> Desmethylalfentanil (AM14) [extracellular space]

85. beta-glucuronidase reaction product export AM1c (cyclosporine) (AM1CCSte)
   AM1c (cyclosporine) [cytosol] -> AM1c (cyclosporine) [extracellular space]

86. transport of D-Glucuronate AM1c-glucuronide (cyclosporine) (AM1CGLCt)
   AM1c-glucuronide (cyclosporine) [extracellular space] -> AM1c-glucuronide (cyclosporine) [cytosol]
   Genes: 1105261.3.1569_58.peg

87. transport of D-Glucuronate N-(4-Hydroxyphenyl)Propanamide Glucuronide (AM5 Glucuronide) (AM5_GLCt)
   N-(4-Hydroxyphenyl)Propanamide Glucuronide (AM5 Glucuronide) [extracellular space] -> N-(4-Hydroxyphenyl)Propanamide Glucuronide (AM5 Glucuronide) [cytosol]
   Genes: 1105261.3.1569_58.peg

88. beta-glucuronidase reaction product export N-(4-Hydroxyphenyl)Propanamide (AM5) (AM5te)
   N-(4-Hydroxyphenyl)Propanamide (AM5) [cytosol] -> N-(4-Hydroxyphenyl)Propanamide (AM5) [extracellular space]

89. transport of D-Glucuronate Desmethylnoralfentanil Glucuronide (AM6 Glucuronide) (AM6_GLCt)
   Desmethylnoralfentanil Glucuronide (AM6 Glucuronide) [extracellular space] -> Desmethylnoralfentanil Glucuronide (AM6 Glucuronide) [cytosol]
   Genes: 1105261.3.1569_58.peg

90. beta-glucuronidase reaction product export Desmethylnoralfentanil (AM6) (AM6te)
   Desmethylnoralfentanil (AM6) [cytosol] -> Desmethylnoralfentanil (AM6) [extracellular space]

91. transport of D-Glucuronate Carboxylamiodarone Glucuronide (M19) (AMIO_C_GLCt)
   Carboxylamiodarone Glucuronide (M19) [extracellular space] -> Carboxylamiodarone Glucuronide (M19) [cytosol]
   Genes: 1105261.3.1569_58.peg

92. beta-glucuronidase reaction product export Carboxylamiodarone (M12) (AMIO_Cte)
   Carboxylamiodarone (M12) [cytosol] -> Carboxylamiodarone (M12) [extracellular space]

93. transport of D-Glucuronate Amiodarone Glucuronide (M16) (AMIO_GLCt)
   Amiodarone Glucuronide (M16) [extracellular space] -> Amiodarone Glucuronide (M16) [cytosol]
   Genes: 1105261.3.1569_58.peg

94. beta-glucuronidase reaction product export Amiodarone (AMIOte)
   Amiodarone [cytosol] -> Amiodarone [extracellular space]

95. transport of D-Glucuronate Amantadine M6 Glucuronide (AMNTD_M6_GLCt)
   Amantadine M6 Glucuronide [extracellular space] -> Amantadine M6 Glucuronide [cytosol]
   Genes: 1105261.3.1569_58.peg

96. beta-glucuronidase reaction product export Oxidation Product Of M3 M6 (AMNTD_M6te)
   Oxidation Product Of M3 M6 [cytosol] -> Oxidation Product Of M3 M6 [extracellular space]

97. transport of D-Glucuronate 4-Aminobenzoylglycine Glucuronide (AMN_B_GLY_GLCt)
   4-Aminobenzoylglycine Glucuronide [extracellular space] -> 4-Aminobenzoylglycine Glucuronide [cytosol]
   Genes: 1105261.3.1569_58.peg

98. beta-glucuronidase reaction product export 4-Aminobenzoylglycine (AMN_B_GLYte)
   4-Aminobenzoylglycine [cytosol] -> 4-Aminobenzoylglycine [extracellular space]

99. arbutin transport via PEP:Pyr PTS (ARBTpts)
   Arbutin [extracellular space] + Phosphoenolpyruvate [cytosol] -> Arbutin 6-phosphate [cytosol] + Pyruvate [cytosol]
   Genes: SAG0068_RS114630 and (SAG0068_RS114475 or SAG0068_RS113410) and (SAG0068_RS113410 or SAG0068_RS114475) and unknown gene and (SAG0068_RS114475 or SAG0068_RS113410)

100. L-arabinose transport via ABC system (ARBabc), EC 3.6.3.17
   L-arabinose [extracellular space] + ATP [cytosol] + Water [cytosol] -> ADP [cytosol] + L-arabinose [cytosol] + proton [cytosol] + hydrogenphosphate [cytosol]
   Genes: SAG0068_RS116280

101. L arginine transport in via proton symport (ARGt2)
   L-arginine [extracellular space] + proton [extracellular space] -> L-arginine [cytosol] + proton [cytosol]

102. Y+Lat2 Utilized Transport (r1667)
   L-arginine [extracellular space] + Ornithine [cytosol] <-> L-arginine [cytosol] + Ornithine [extracellular space]
   Genes: SAG0068_RS118315 or SAG0068_RS119525

103. arsenobetaine transport in via ABC system (ARSENBabc)
   Arsenobetaine [extracellular space] + ATP [cytosol] + Water [cytosol] -> ADP [cytosol] + Arsenobetaine [cytosol] + proton [cytosol] + hydrogenphosphate [cytosol]
   Genes: SAG0068_RS117270 and SAG0068_RS117275 and SAG0068_RS117275

104. arsenobetaine transport in via proton symport (ARSENBt2)
   Arsenobetaine [extracellular space] + proton [extracellular space] <-> Arsenobetaine [cytosol] + proton [cytosol]
   Genes: SAG0068_RS118735

105. L-aspartate reversible transport via proton symport (ASPt2r)
   L-aspartate [extracellular space] + proton [extracellular space] <-> L-aspartate [cytosol] + proton [cytosol]

106. beta-glucuronidase reaction product export atorvastatin-acid (ATVACIDte)
   atorvastatin-acid [cytosol] -> atorvastatin-acid [extracellular space]

107. transport of D-Glucuronate atorvastatin-acyl-glucuronide / G2 (ATVACYLGLUCt)
   atorvastatin-acyl-glucuronide / G2 [extracellular space] -> atorvastatin-acyl-glucuronide / G2 [cytosol]
   Genes: 1105261.3.1569_58.peg

108. transport of D-Glucuronate atorvastatin-ether-glucuronide -G1 (ATVETHGLUCt)
   atorvastatin-ether-glucuronide -G1 [extracellular space] -> atorvastatin-ether-glucuronide -G1 [cytosol]
   Genes: 1105261.3.1569_58.peg

109. transport of D-Glucuronate atorvastatin-lactone-ether-glucuronide / G3 (ATVLACGLUCt)
   atorvastatin-lactone-ether-glucuronide / G3 [extracellular space] -> atorvastatin-lactone-ether-glucuronide / G3 [cytosol]
   Genes: 1105261.3.1569_58.peg

110. beta-glucuronidase reaction product export atorvastatin-lactone (ATVLACte)
   atorvastatin-lactone [cytosol] -> atorvastatin-lactone [extracellular space]

111. transport of D-Glucuronate Bis-(P-Hydroxy-Phenyl)-Pyridyl-2-Methane Glucuronide (BHPM_GLCt)
   Bis-(P-Hydroxy-Phenyl)-Pyridyl-2-Methane Glucuronide [extracellular space] -> Bis-(P-Hydroxy-Phenyl)-Pyridyl-2-Methane Glucuronide [cytosol]
   Genes: 1105261.3.1569_58.peg

112. beta-glucuronidase reaction product export (Bis-(P-Hydroxyphenyl)-Pyridyl-2-Methane (BHPMte)
   (Bis-(P-Hydroxyphenyl)-Pyridyl-2-Methane [cytosol] -> (Bis-(P-Hydroxyphenyl)-Pyridyl-2-Methane [extracellular space]

113. beta-glucuronidase reaction product export BILR 355 (BILR_355te)
   BILR 355 [cytosol] -> BILR 355 [extracellular space]

114. transport of D-Glucuronate BILR M10 (BILR_M10t)
   BILR M10 [extracellular space] -> BILR M10 [cytosol]
   Genes: 1105261.3.1569_58.peg

115. transport of D-Glucuronate BILR M12 (BILR_M12t)
   BILR M12 [extracellular space] -> BILR M12 [cytosol]
   Genes: 1105261.3.1569_58.peg

116. beta-glucuronidase reaction product export BILR M14 (BILR_M14te)
   BILR M14 [cytosol] -> BILR M14 [extracellular space]

117. transport of D-Glucuronate BILR M15 (BILR_M15t)
   BILR M15 [extracellular space] -> BILR M15 [cytosol]
   Genes: 1105261.3.1569_58.peg

118. transport of D-Glucuronate BILR M16 (BILR_M16t)
   BILR M16 [extracellular space] -> BILR M16 [cytosol]
   Genes: 1105261.3.1569_58.peg

119. beta-glucuronidase reaction product export BILR M7 (BILR_M7te)
   BILR M7 [cytosol] -> BILR M7 [extracellular space]

120. transport of D-Glucuronate Bosentan Glucuronide (BSN_GLCt)
   Bosentan Glucuronide [extracellular space] -> Bosentan Glucuronide [cytosol]
   Genes: 1105261.3.1569_58.peg

121. beta-glucuronidase reaction product export Bosentan (BSNte)
   Bosentan [cytosol] -> Bosentan [extracellular space]

122. Biotin transport via ABC system (BTNabc)
   ATP [cytosol] + Biotin [extracellular space] + Water [cytosol] -> ADP [cytosol] + Biotin [cytosol] + proton [cytosol] + hydrogenphosphate [cytosol]
   Genes: SAG0068_RS115180 or SAG0068_RS118075

123. transport of D-Glucuronate Benzoic acid glucuronide (BZ_GLCt)
   Benzoic Acid Glucuronide [extracellular space] -> Benzoic Acid Glucuronide [cytosol]
   Genes: 1105261.3.1569_58.peg

124. beta-glucuronidase reaction product export Benzoate (BZte)
   benzoate [cytosol] -> benzoate [extracellular space]

125. Transport of D-Glucuronate (in),S-carboxy ibuprofen glucuronide (CARIBUPGLU_St)
   S-carboxy ibuprofen glucuronide [extracellular space] -> S-carboxy ibuprofen glucuronide [cytosol]
   Genes: 1105261.3.1569_58.peg

126. beta-glucuronidase reaction product export,S-carboxy ibuprofen (CARIBUP_Ste)
   S-carboxy ibuprofen [cytosol] -> S-carboxy ibuprofen [extracellular space]

127. Calcium transport via proton antiport, irreversible (CAt4i)
   calcium(2+) [extracellular space] + proton [cytosol] -> calcium(2+) [cytosol] + proton [extracellular space]

128. transport of D-Glucuronate Carbamazepine Glucuronide (CBZ_GLCt)
   Carbamazepine Glucuronide [extracellular space] -> Carbamazepine Glucuronide [cytosol]
   Genes: 1105261.3.1569_58.peg

129. beta-glucuronidase reaction product export Carbamazepine (CBZte)
   Carbamazepine [cytosol] -> Carbamazepine [extracellular space]

130. transport of D-Glucuronate CD6168 Glucuronide (CD6168_GLCt)
   CD6168 Glucuronide [extracellular space] -> CD6168 Glucuronide [cytosol]
   Genes: 1105261.3.1569_58.peg

131. beta-glucuronidase reaction product export CD6168 (CD6168te)
   CD6168 [cytosol] -> CD6168 [extracellular space]

132. cellobiose transport via PEPPyr PTS (CELBpts)
   cellobiose [extracellular space] + Phosphoenolpyruvate [cytosol] -> 6-Phospho-beta-D-glucosyl-(1,4)-D-glucose [cytosol] + Pyruvate [cytosol]
   Genes: (SAG0068_RS113190 and SAG0068_RS113180) or SAG0068_RS113185

133. L-cysteinylglycine transport via ABC system (CGLYabc)
   ATP [cytosol] + L-cysteinylglycine [extracellular space] + Water [cytosol] -> ADP [cytosol] + L-cysteinylglycine [cytosol] + proton [cytosol] + hydrogenphosphate [cytosol]
   Genes: SAG0068_RS119555 or (SAG0068_RS119565 or SAG0068_RS119000) or (SAG0068_RS119005 or SAG0068_RS119560) or (SAG0068_RS120780 or SAG0068_RS119575)

134. transport of D-Glucuronate Chloramphenicol 3-Glucuronide (CHLPHNCL_GLCt)
   Chloramphenicol 3-Glucuronide [extracellular space] -> Chloramphenicol 3-Glucuronide [cytosol]
   Genes: 1105261.3.1569_58.peg

135. choline transport via ABC system (CHLabc)
   ATP [cytosol] + Choline [extracellular space] + Water [cytosol] -> ADP [cytosol] + Choline [cytosol] + proton [cytosol] + hydrogenphosphate [cytosol]
   Genes: SAG0068_RS116645 and SAG0068_RS116650 and SAG0068_RS116655 and SAG0068_RS116640

136. Choline ABC transport (CHOLabc)
   ATP [cytosol] + Choline sulfate [extracellular space] + Water [cytosol] -> ADP [cytosol] + Choline sulfate [cytosol] + proton [cytosol] + hydrogenphosphate [cytosol]
   Genes: SAG0068_RS116650 and SAG0068_RS116645 and SAG0068_RS116655 and SAG0068_RS116640

137. transport of D-Glucuronate Carboxycelecoxib Glucuronide (CLCXB_C_GLCt)
   Carboxycelecoxib Glucuronide [extracellular space] -> Carboxycelecoxib Glucuronide [cytosol]
   Genes: 1105261.3.1569_58.peg

138. beta-glucuronidase reaction product export Carboxycelecoxib (CLCXB_Cte)
   Carboxycelecoxib [cytosol] -> Carboxycelecoxib [extracellular space]

139. transport of D-Glucuronate Celecoxib Glucuronide (CLCXB_GLCt)
   Celecoxib Glucuronide [extracellular space] -> Celecoxib Glucuronide [cytosol]
   Genes: 1105261.3.1569_58.peg

140. beta-glucuronidase reaction product export Celecoxib (CLCXBte)
   Celecoxib [cytosol] -> Celecoxib [extracellular space]

141. beta-glucuronidase reaction product export Clopidogrel Carboxylic Acid (CLOBI_Cte)
   Clopidogrel Carboxylic Acid [cytosol] -> Clopidogrel Carboxylic Acid [extracellular space]

142. transport of D-Glucuronate Clopidogrel Acyl-Beta-D-Glucuronide (CLOBI_GLCt)
   Clopidogrel Acyl-Beta-D-Glucuronide [extracellular space] -> Clopidogrel Acyl-Beta-D-Glucuronide [cytosol]
   Genes: 1105261.3.1569_58.peg

143. CO2 Transporter via Diffusion (CO2t)
   Carbon dioxide [extracellular space] <-> Carbon dioxide [cytosol]

144. cobalt transport in/out via permease (no H+) (COBALTt5)
   Co2+ [cytosol] <-> Co2+ [extracellular space]
   Genes: SAG0068_RS118145 or SAG0068_RS112830 or SAG0068_RS111880

145. L-carnitine transport via ABC system (CRNabc)
   ATP [cytosol] + L-Carnitine [extracellular space] + Water [cytosol] -> ADP [cytosol] + L-Carnitine [cytosol] + proton [cytosol] + hydrogenphosphate [cytosol]
   Genes: SAG0068_RS116640 and SAG0068_RS116655 and SAG0068_RS116645 and SAG0068_RS116650

146. beta-glucuronidase reaction product export cerivastatin-M1 (CRVSM1te)
   cerivastatin-M1 [cytosol] -> cerivastatin-M1 [extracellular space]

147. beta-glucuronidase reaction product export cerivastatin-M23 (CRVSM23te)
   cerivastatin-M23 [cytosol] -> cerivastatin-M23 [extracellular space]

148. Crotono-betaine ABC transport (CTBTabc)
   ATP [cytosol] + crotonobetaine [extracellular space] + Water [cytosol] -> ADP [cytosol] + crotonobetaine [cytosol] + proton [cytosol] + hydrogenphosphate [cytosol]
   Genes: SAG0068_RS117275 and SAG0068_RS117275 and SAG0068_RS117270

149. transport of D-Glucuronate cerivastatin-M1-glucuronide (CVM1GLUCt)
   cerivastatin-M1-glucuronide [extracellular space] -> cerivastatin-M1-glucuronide [cytosol]
   Genes: 1105261.3.1569_58.peg

150. transport of D-Glucuronate cerivastatin-M23-glucuronide (CVM23GLUCt)
   cerivastatin-M23-glucuronide [extracellular space] -> cerivastatin-M23-glucuronide [cytosol]
   Genes: 1105261.3.1569_58.peg

151. L-cysteine transport via ABC system (CYSabc), EC 3.6.3.21
   ATP [cytosol] + L-cysteine [extracellular space] + Water [cytosol] -> ADP [cytosol] + L-cysteine [cytosol] + proton [cytosol] + hydrogenphosphate [cytosol]
   Genes: SAG0068_RS112175 or SAG0068_RS112325 or SAG0068_RS113370

152. transport of D-Glucuronate Deaminated Amiodarone Glucuronide (M14) (DAA_GLCt)
   Deaminated Amiodarone Glucuronide (M14) [extracellular space] -> Deaminated Amiodarone Glucuronide (M14) [cytosol]
   Genes: 1105261.3.1569_58.peg

153. beta-glucuronidase reaction product export Deaminated Amiodarone (M5) (DAAte)
   Deaminated Amiodarone (M5) [cytosol] -> Deaminated Amiodarone (M5) [extracellular space]

154. diacetyl transport out via proton antiport (DACTt3)
   Diacetyl [cytosol] + proton [extracellular space] -> Diacetyl [extracellular space] + proton [cytosol]

155. M-diaminopimelic acid ABC transport (DAPabc)
   meso-2,6-Diaminoheptanedioate [extracellular space] + ATP [cytosol] + Water [cytosol] -> meso-2,6-Diaminoheptanedioate [cytosol] + ADP [cytosol] + proton [cytosol] + hydrogenphosphate [cytosol]